EMBL GEMs Bacteroides pyogenes JCM 10003: Amino acids and related molecules
Organism: Bacteroides pyogenes JCM 10003
6 reactions and 4 genes.
The model file names no subsystems; reactions are grouped by the subsystem or pathway that their identifiers have in BiGG, VMH, KEGG or MetaCyc, so a group may be only a fragment of its pathway.

- L-Glutamine + 5-[(5-phospho-1-deoxyribulos-1-ylamino)methylideneamino]-1-(5-phosphoribosyl)imidazole-4-carboxamide -> 5-Amino-1-(5-Phospho-D-ribosyl)imidazole-4-carboxamide + D-erythro-1-(Imidazol-4-yl)glycerol 3-phosphate + L-Glutamate + 2 H+ in the cytosol. Imidazole glycerol 3 phosphate synthase (EC 2.4.2.-, 4.1.3.-, 4.3.2.), encoded by WP_021646268.1.
- H2O + 4-Imidazolone-5-propanoate -> N-Formimidoyl-L-glutamate in the cytosol. Imidazolonepropionase (EC 3.5.2, 3.5.2.7), encoded by WP_034543108.1.
- H+ + H2O + 1-(5-Phosphoribosyl)-AMP -> 1-(5-Phosphoribosyl)-5-[(5-phosphoribosylamino)methylideneamino]imidazole-4-carboxamide in the cytosol. Phosphoribosyl AMP cyclohydrolase (EC 3.5.4.19), encoded by WP_021646267.1.
- H2O + S-Ribosyl-L-homocysteine -> L-Homocysteine + D-Ribose in the cytosol. 5 deoxyribos 5 ylhomocysteinase (EC 4.4.1.21), no gene assigned.
- Reduced thioredoxin + L methionine R oxide -> H2O + L-Methionine + Oxidized thioredoxin in the cytosol. L methionine R oxide reductase  trdrd, encoded by WP_021646084.1.
- Hydrogen peroxide + L-Methionine -> H2O + L methionine R oxide in the cytosol. L methionine R oxide  H2O2, encoded by WP_021646084.1.